output_orthofinder_from_IAI1 (PaulineGHG/aucomana), a genome-scale metabolic model of an organism or community that the file does not name: subsystems with one or two reactions (part 3 of 6)

pyrimidine deoxyribonucleotides dephosphorylation
- dUTP + H2O => H+ + dUMP + diphosphate in the cytosol. deoxyuridinetriphosphatase, encoded by EcHS_A3849.
- 5-hydroxy-CTP + H2O => 5-hydroxy-CMP + diphosphate + H+ in the cytosol. pyrimidine (deoxy)nucleoside triphosphate pyrophosphohydrolase, encoded by EcHS_A1843.

fatty acid beta-oxidation III (unsaturated, odd number)
- a (3Z)-alk-3-enoyl-CoA <=> a (2E)-2-enoyl-CoA in the cytosol. enoyl-CoA hydratase-isomerase, encoded by (EcHS_A1480) or (EcHS_A2492) or (EcHS_A4069).

methyl ketone biosynthesis (engineered)
- a (2E)-2-enoyl-CoA + H2O => a 2,3,4-saturated (3S)-3-hydroxyacyl-CoA in the cytosol. enoyl-CoA hydratase-isomerase, encoded by (EcHS_A1481) or (EcHS_A1480) or (EcHS_A2492) or (EcHS_A4069).
- a 2,3,4-saturated (3S)-3-hydroxyacyl-CoA + NAD+ => NADH + a 2,3,4-saturated 3-oxoacyl-CoA + H+ in the cytosol. putative 3-hydroxyacyl-CoA dehydrogenase, encoded by (EcHS_A2492) or (EcHS_A4069) or (EcHS_A1482).

unsaturated, even numbered fatty acid beta-oxidation
- a (2E)-2-enoyl-CoA + H2O => a 2,3,4-saturated (3S)-3-hydroxyacyl-CoA in the cytosol. enoyl-CoA hydratase-isomerase, encoded by (EcHS_A1481) or (EcHS_A1480) or (EcHS_A2492) or (EcHS_A4069).
- a 2,3,4-saturated (3R)-3-hydroxyacyl-CoA <=> a 2,3,4-saturated (3S)-3-hydroxyacyl-CoA in the cytosol. fused 3-hydroxybutyryl-CoA epimerase and delta(3)-cis-delta(2)-trans-enoyl-CoA isomerase and enoyl-CoA hydratase; 3-hydroxyacyl-CoA dehydrogenase, encoded by (EcHS_A2492) or (EcHS_A4069).

colibactin biosynthesis
- L-serine + ATP + H+ => (L-seryl)adenylate + diphosphate in the cytosol. phosphopantetheinyltransferase component of enterobactin synthase, encoded by (EcHS_A0636) or (EcHS_A0631).

shinorine biosynthesis
- L-serine + ATP + H+ => (L-seryl)adenylate + diphosphate in the cytosol. phosphopantetheinyltransferase component of enterobactin synthase, encoded by (EcHS_A0636) or (EcHS_A0631).

polyphosphate metabolism
- long chain polyphosphate + H2O => long chain polyphosphate + phosphate in the cytosol. exopolyphosphatase, encoded by (EcHS_A2637) or (EcHS_A3995).
- ATP + long chain polyphosphate <=> ADP + long chain polyphosphate in the cytosol. polyphosphate kinase, component of RNA degradosome, encoded by EcHS_A2636.

flavin biosynthesis IV (mammalian)
- riboflavin + ATP => FMN + ADP + H+ in the cytosol. bifunctional riboflavin kinase and FAD synthetase, encoded by EcHS_A0027.
- FMN + H+ + ATP <=> FAD + diphosphate in the cytosol. bifunctional riboflavin kinase and FAD synthetase, encoded by EcHS_A0027.

5,6-dimethylbenzimidazole biosynthesis I (aerobic)
- riboflavin + ATP => FMN + ADP + H+ in the cytosol. bifunctional riboflavin kinase and FAD synthetase, encoded by EcHS_A0027.
- FMN + NAD(P)H + 2 H+ => FMNH2 + NAD(P)+ in the cytosol. sulfite reductase, alpha subunit, flavoprotein, encoded by (EcHS_A2904) or (EcHS_A1046) or (EcHS_A4066).

formate to nitrite electron transfer
- a menaquinone [cytosol] + 2 H+ [cytosol] + formate [extracellular] => a menaquinol [cytosol] + CO2 [extracellular] + H+ [extracellular]. formate dehydrogenase (menaquinone), encoded by (EcHS_A1557) or (EcHS_A1559) or (EcHS_A4121) or (EcHS_A4120) or (EcHS_A1558) or (EcHS_A4122).
- nitrite + 6 a reduced [NrfB protein] + 8 H+ => 2 H2O + 6 an oxidized [NrfB protein] + ammonium in the extracellular. nitrite reductase, formate-dependent, penta-heme cytochrome c, encoded by EcHS_A4316.

formate to trimethylamine N-oxide electron transfer
- a menaquinone [cytosol] + 2 H+ [cytosol] + formate [extracellular] => a menaquinol [cytosol] + CO2 [extracellular] + H+ [extracellular]. formate dehydrogenase (menaquinone), encoded by (EcHS_A1557) or (EcHS_A1559) or (EcHS_A4121) or (EcHS_A4120) or (EcHS_A1558) or (EcHS_A4122).
- trimethylamine N-oxide [extracellular] + H+ [extracellular] + a menaquinol [cytosol] => H2O [extracellular] + trimethylamine [extracellular] + a menaquinone [cytosol]. Trimethylamine-N-oxide reductase (menaquinone), encoded by (EcHS_A1107) or (EcHS_A1108).

nitrate reduction III (dissimilatory)
- a menaquinone [cytosol] + 2 H+ [cytosol] + formate [extracellular] => a menaquinol [cytosol] + CO2 [extracellular] + H+ [extracellular]. formate dehydrogenase (menaquinone), encoded by (EcHS_A1557) or (EcHS_A1559) or (EcHS_A4121) or (EcHS_A4120) or (EcHS_A1558) or (EcHS_A4122).
- nitrate [cytosol] + 2 H+ [cytosol] + a menaquinol [cytosol] => nitrite [cytosol] + H2O [cytosol] + a menaquinone [cytosol] + 2 H+ [extracellular]. molybdenum-cofactor-assembly chaperone, encoded by (EcHS_A1550) or (EcHS_A1549) or (EcHS_A1551) or (EcHS_A2344) or (EcHS_A1337) or (EcHS_A1334) or (EcHS_A1336) or (EcHS_A1335) or (EcHS_A1552).

stellatic acid biosynthesis
- prenyl diphosphate + isopentenyl diphosphate => geranyl diphosphate + diphosphate in the cytosol. geranyltranstransferase, encoded by EcHS_A0492.
- geranyl diphosphate + isopentenyl diphosphate => (2E,6E)-farnesyl diphosphate + diphosphate in the cytosol. geranyltranstransferase, encoded by EcHS_A0492.

methyl phomopsenoate biosynthesis
- geranyl diphosphate + isopentenyl diphosphate => (2E,6E)-farnesyl diphosphate + diphosphate in the cytosol. geranyltranstransferase, encoded by EcHS_A0492.

mannitol cycle
- β-D-fructofuranose + ATP => H+ + β-D-fructofuranose 6-phosphate + ADP in the cytosol. manno(fructo)kinase, encoded by EcHS_A0462.
- D-mannitol 1-phosphate + NAD+ <=> H+ + β-D-fructofuranose 6-phosphate + NADH in the cytosol. mannitol-1-phosphate dehydrogenase, NAD(P)-binding, encoded by EcHS_A3807.

D-sorbitol degradation I
- β-D-fructofuranose + ATP => H+ + β-D-fructofuranose 6-phosphate + ADP in the cytosol. manno(fructo)kinase, encoded by EcHS_A0462.

sucrose degradation I (sucrose phosphotransferase)
- β-D-fructofuranose + ATP => H+ + β-D-fructofuranose 6-phosphate + ADP in the cytosol. manno(fructo)kinase, encoded by EcHS_A0462.
- an [HPr protein]-Nπ-phospho-L-histidine [cytosol] + sucrose [extracellular] => an [HPr]-L-histidine [cytosol] + sucrose 6G-phosphate [cytosol]. glucose-specific enzyme IIA component of PTS, encoded by (EcHS_A2229) or (EcHS_A0723) or (EcHS_A4187) or (EcHS_A3894) or (EcHS_A1620) or (EcHS_A2306) or (EcHS_A3331) or (EcHS_A3397) or (EcHS_A3323) or (EcHS_A2839) or (EcHS_A3936) or (EcHS_A2840) or (EcHS_A1907) or (EcHS_A2552) or (EcHS_A1223) or (EcHS_A1696) or (EcHS_A0407) or (EcHS_A3090) or (EcHS_A3326) or (EcHS_A3330) or (EcHS_A1619) or (EcHS_A3806) or (EcHS_A2851) or (EcHS_A1820) or (EcHS_A2230) or (EcHS_A4182) or (EcHS_A4439) or (EcHS_A1819) or (EcHS_A3332) or (EcHS_A0778) or (EcHS_A4438).

sucrose degradation VII (sucrose 3-dehydrogenase)
- β-D-fructofuranose + ATP => H+ + β-D-fructofuranose 6-phosphate + ADP in the cytosol. manno(fructo)kinase, encoded by EcHS_A0462.

enterobacterial common antigen biosynthesis
- UDP-N-acetyl-α-D-mannosaminuronate + α-D-GlcNAc-PP-Und => β-D-ManNAcA-(1→4)-α-D-GlcNAc-PP-Und + UDP + H+ in the cytosol. UDP-N-acetyl-D-mannosaminuronic acid transferase, encoded by EcHS_A4012.
- dTDP-4-acetamido-α-D-fucose + β-D-ManNAcA-(1→4)-α-D-GlcNAc-PP-Und => H+ + α-D-Fuc4NAc-(1→4)-β-D-ManNAcA-(1→4)-GlcNAc-PP-Und + dTDP in the cytosol. TDP-Fuc4NAc:lipidIIFuc4NAc transferase, encoded by EcHS_A4010.

lactate biosynthesis (archaea)
- L-fuculose 1-phosphate => glycerone phosphate + (S)-lactaldehyde in the cytosol. L-fuculose-1-phosphate aldolase, encoded by EcHS_A2944.
- (S)-lactaldehyde + H2O + NAD+ => (S)-lactate + NADH + 2 H+ in the cytosol. aldehyde dehydrogenase A, NAD-linked, encoded by (EcHS_A1498) or (EcHS_A3793).

nicotine degradation I (pyridine pathway)
- 4-aminobutanoate + 2-oxoglutarate <=> succinate semialdehyde + L-glutamate in the cytosol. 4-aminobutyrate aminotransferase, PLP-dependent, encoded by (EcHS_A1417) or (EcHS_A2797).

4-aminobutanoate degradation I
- 4-aminobutanoate + 2-oxoglutarate <=> succinate semialdehyde + L-glutamate in the cytosol. 4-aminobutyrate aminotransferase, PLP-dependent, encoded by (EcHS_A1417) or (EcHS_A2797).
- succinate semialdehyde + NAD+ + H2O => succinate + NADH + 2 H+ in the cytosol. gamma-Glu-gamma-aminobutyraldehyde dehydrogenase, NAD(P)H-dependent, encoded by EcHS_A1415.

4-aminobutanoate degradation II
- 4-aminobutanoate + 2-oxoglutarate <=> succinate semialdehyde + L-glutamate in the cytosol. 4-aminobutyrate aminotransferase, PLP-dependent, encoded by (EcHS_A1417) or (EcHS_A2797).

4-aminobutanoate degradation V
- 4-aminobutanoate + 2-oxoglutarate <=> succinate semialdehyde + L-glutamate in the cytosol. 4-aminobutyrate aminotransferase, PLP-dependent, encoded by (EcHS_A1417) or (EcHS_A2797).

4-aminobutanoate degradation III
- 4-aminobutanoate + 2-oxoglutarate <=> succinate semialdehyde + L-glutamate in the cytosol. 4-aminobutyrate aminotransferase, PLP-dependent, encoded by (EcHS_A1417) or (EcHS_A2797).
- succinate semialdehyde + NAD(P)+ + H2O => NAD(P)H + succinate + 2 H+ in the cytosol. succinate-semialdehyde dehydrogenase I, NADP-dependent, encoded by (EcHS_A2796) or (EcHS_A4583).

D-galactarate degradation II
- galactarate => 5-dehydro-4-deoxy-D-glucarate + H2O in the cytosol. (D)-galactarate dehydrogenase, encoded by EcHS_A3318.

pectin degradation II
- aldehydo-D-galacturonate <=> D-tagaturonate in the cytosol. uronate isomerase, encoded by EcHS_A3275.
- a methyl-esterified homogalacturonan + H2O => a homogalacturonan + methanol + H+ in the cytosol. pectin methylesterase, encoded by EcHS_A0826.

tetrahydrofolate salvage from 5,10-methenyltetrahydrofolate
- a 5,10-methenyltetrahydrofolate + H2O <=> an N10-formyltetrahydrofolate + H+ in the cytosol. bifunctional 5,10-methylene-tetrahydrofolate dehydrogenase and 5,10-methylene-tetrahydrofolate cyclohydrolase, encoded by EcHS_A0603.
- an N10-formyltetrahydrofolate + N1-(5-phospho-β-D-ribosyl)glycinamide <=> a tetrahydrofolate + N2-formyl-N1-(5-phospho-β-D-ribosyl)glycinamide + H+ in the cytosol. phosphoribosylglycinamide formyltransferase 1, encoded by EcHS_A2635.

2-O-alpha-mannosyl-D-glycerate degradation
- D-glycerate + ATP => H+ + 2-phospho-D-glycerate + ADP in the cytosol. glycerate kinase II, encoded by (EcHS_A0587) or (EcHS_A3313).

UDP-alpha-D-glucose biosynthesis I
- α-D-glucopyranose 1-phosphate + H+ + UTP <=> UDP-α-D-glucose + diphosphate in the cytosol. glucose-1-phosphate uridylyltransferase, encoded by EcHS_A1344.
- α-D-glucopyranose 1-phosphate <=> D-glucopyranose 6-phosphate in the cytosol. phosphoglucomutase, encoded by EcHS_A0735.

D-glucarate degradation II
- D-glucarate => H2O + 5-dehydro-4-deoxy-D-glucarate in the cytosol. (D)-glucarate dehydratase 1, encoded by (EcHS_A2932) or (EcHS_A2931).

trehalose degradation I (low osmolarity)
- α,α-trehalose 6-phosphate + H2O => D-glucopyranose 6-phosphate + D-glucopyranose in the cytosol. trehalose-6-P hydrolase, encoded by EcHS_A4493.
- D-glucopyranose + ATP => D-glucopyranose 6-phosphate + ADP + H+ in the cytosol. glucokinase, encoded by EcHS_A2525.

trehalose degradation V
- D-glucopyranose + ATP => D-glucopyranose 6-phosphate + ADP + H+ in the cytosol. glucokinase, encoded by EcHS_A2525.
- α-D-glucopyranose 1-phosphate <=> D-glucopyranose 6-phosphate in the cytosol. phosphoglucomutase, encoded by EcHS_A0735.

trehalose degradation IV
- D-glucopyranose + ATP => D-glucopyranose 6-phosphate + ADP + H+ in the cytosol. glucokinase, encoded by EcHS_A2525.

trehalose degradation II (cytosolic)
- D-glucopyranose + ATP => D-glucopyranose 6-phosphate + ADP + H+ in the cytosol. glucokinase, encoded by EcHS_A2525.
- α,α-trehalose + H2O => β-D-glucopyranose + α-D-glucopyranose in the cytosol. cytoplasmic trehalase, encoded by (EcHS_A1301) or (EcHS_A3722).

GDP-glucose biosynthesis
- D-glucopyranose + ATP => D-glucopyranose 6-phosphate + ADP + H+ in the cytosol. glucokinase, encoded by EcHS_A2525.
- α-D-glucopyranose 1-phosphate <=> D-glucopyranose 6-phosphate in the cytosol. phosphoglucomutase, encoded by EcHS_A0735.

D-gluconate degradation
- ATP + D-gluconate => H+ + D-gluconate 6-phosphate + ADP in the cytosol. gluconate kinase 2; gluconate transport, GNT I system, encoded by EcHS_A3636.

L-idonate degradation
- ATP + D-gluconate => H+ + D-gluconate 6-phosphate + ADP in the cytosol. gluconate kinase 2; gluconate transport, GNT I system, encoded by EcHS_A3636.

sorbitol biosynthesis II
- ATP + D-gluconate => H+ + D-gluconate 6-phosphate + ADP in the cytosol. gluconate kinase 2; gluconate transport, GNT I system, encoded by EcHS_A3636.

chitin degradation I (archaea)
- α-D-glucosamine 6-phosphate + H2O <=> β-D-fructofuranose 6-phosphate + ammonium in the cytosol. glucosamine-6-phosphate deaminase, encoded by EcHS_A0722.

N-acetylglucosamine degradation I
- α-D-glucosamine 6-phosphate + H2O <=> β-D-fructofuranose 6-phosphate + ammonium in the cytosol. glucosamine-6-phosphate deaminase, encoded by EcHS_A0722.
- N-acetyl-D-glucosamine 6-phosphate + H2O => D-glucosamine 6-phosphate + acetate in the cytosol. N-acetylglucosamine-6-phosphate deacetylase (GlcNAc 6-P deacetylase), encoded by (EcHS_A0721) or (EcHS_A3327).

L-glutamine degradation II
- H+ + L-glutamine + 2-oxoglutarate + NADPH => 2 L-glutamate + NADP+ in the cytosol. glutamate synthase, encoded by (EcHS_A3406) or (EcHS_A3405).

L-asparagine biosynthesis III (tRNA-dependent)
- L-glutamine + H2O => L-glutamate + ammonium in the cytosol. GMP synthetase (glutamine aminotransferase), encoded by (EcHS_A1606) or (EcHS_A0036) or (EcHS_A0717) or (EcHS_A2924) or (EcHS_A2164) or (EcHS_A0035) or (EcHS_A2162) or (EcHS_A3406) or (EcHS_A3405) or (EcHS_A2658).

L-glutamine degradation I
- L-glutamine + H2O => L-glutamate + ammonium in the cytosol. GMP synthetase (glutamine aminotransferase), encoded by (EcHS_A1606) or (EcHS_A0036) or (EcHS_A0717) or (EcHS_A2924) or (EcHS_A2164) or (EcHS_A0035) or (EcHS_A2162) or (EcHS_A3406) or (EcHS_A3405) or (EcHS_A2658).

glutaminyl-tRNAgln biosynthesis via transamidation
- L-glutamine + H2O => L-glutamate + ammonium in the cytosol. GMP synthetase (glutamine aminotransferase), encoded by (EcHS_A1606) or (EcHS_A0036) or (EcHS_A0717) or (EcHS_A2924) or (EcHS_A2164) or (EcHS_A0035) or (EcHS_A2162) or (EcHS_A3406) or (EcHS_A3405) or (EcHS_A2658).

L-glutamate biosynthesis I
- L-glutamine + H2O => L-glutamate + ammonium in the cytosol. GMP synthetase (glutamine aminotransferase), encoded by (EcHS_A1606) or (EcHS_A0036) or (EcHS_A0717) or (EcHS_A2924) or (EcHS_A2164) or (EcHS_A0035) or (EcHS_A2162) or (EcHS_A3406) or (EcHS_A3405) or (EcHS_A2658).
- NADP+ + L-glutamate + H2O <=> H+ + ammonium + 2-oxoglutarate + NADPH in the cytosol. glutamate synthase, encoded by (EcHS_A3406) or (EcHS_A1845) or (EcHS_A3405).

L-glutamine biosynthesis I
- ammonium + L-glutamate + ATP => H+ + L-glutamine + ADP + phosphate in the cytosol. glutamine synthetase, encoded by EcHS_A4097.

ammonia assimilation cycle I
- ammonium + L-glutamate + ATP => H+ + L-glutamine + ADP + phosphate in the cytosol. glutamine synthetase, encoded by EcHS_A4097.

ammonia assimilation cycle II
- ammonium + L-glutamate + ATP => H+ + L-glutamine + ADP + phosphate in the cytosol. glutamine synthetase, encoded by EcHS_A4097.

glutathione-peroxide redox reactions
- 2 glutathione + hydrogen peroxide => glutathione disulfide + 2 H2O in the cytosol. putative glutathione peroxidase, encoded by EcHS_A1790.
- glutathione disulfide + NADPH + H+ => 2 glutathione + NADP+ in the cytosol. glutathione oxidoreductase, encoded by EcHS_A3700.

glutathione biosynthesis
- L-glutamate + ATP + L-cysteine => γ-L-glutamyl-L-cysteine + ADP + phosphate + H+ in the cytosol. gamma-glutamate-cysteine ligase, encoded by (EcHS_A2824) or (EcHS_A0628).
- ATP + glycine + γ-L-glutamyl-L-cysteine => glutathione + ADP + phosphate + H+ in the cytosol. glutathione synthetase, encoded by EcHS_A3105.

homoglutathione biosynthesis
- L-glutamate + ATP + L-cysteine => γ-L-glutamyl-L-cysteine + ADP + phosphate + H+ in the cytosol. gamma-glutamate-cysteine ligase, encoded by (EcHS_A2824) or (EcHS_A0628).

ergothioneine biosynthesis I (bacteria)
- L-glutamate + ATP + L-cysteine => γ-L-glutamyl-L-cysteine + ADP + phosphate + H+ in the cytosol. gamma-glutamate-cysteine ligase, encoded by (EcHS_A2824) or (EcHS_A0628).

L-glutamate degradation IX (via 4-aminobutanoate)
- H+ + L-glutamate => CO2 + 4-aminobutanoate in the cytosol. glutamate decarboxylase A, PLP-dependent, encoded by (EcHS_A3720) or (EcHS_A1578).

L-glutamate biosynthesis III
- NADP+ + L-glutamate + H2O <=> H+ + ammonium + 2-oxoglutarate + NADPH in the cytosol. glutamate synthase, encoded by (EcHS_A3406) or (EcHS_A1845) or (EcHS_A3405).

L-ornithine biosynthesis II
- L-glutamate + ATP => γ-L-glutamyl 5-phosphate + ADP in the cytosol. gamma-glutamate kinase, encoded by EcHS_A0269.
- γ-L-glutamyl 5-phosphate + NADPH + H+ => NADP+ + L-glutamate-5-semialdehyde + phosphate in the cytosol. gamma-glutamylphosphate reductase, encoded by EcHS_A0270.

glycerol degradation II
- glycerol + NAD+ <=> H+ + dihydroxyacetone + NADH in the cytosol. glycerol dehydrogenase, NAD, encoded by EcHS_A4180.

glycerol degradation V
- glycerol + NAD+ <=> H+ + dihydroxyacetone + NADH in the cytosol. glycerol dehydrogenase, NAD, encoded by EcHS_A4180.

glycerol degradation I
- glycerol + ATP <=> H+ + sn-glycerol 3-phosphate + ADP in the cytosol. glycerol kinase, encoded by EcHS_A4157.
- an electron-transfer quinone + sn-glycerol 3-phosphate => an electron-transfer quinol + glycerone phosphate in the cytosol. sn-glycerol-3-phosphate dehydrogenase, aerobic, FAD/NAD(P)-binding, encoded by (EcHS_A2384) or (EcHS_A3623) or (EcHS_A2382).

ethylene glycol degradation
- ethylene glycol + NAD+ <=> glycolaldehyde + NADH + H+ in the cytosol. L-1,2-propanediol oxidoreductase, encoded by EcHS_A2943.

glycolate and glyoxylate degradation II
- an oxidized unknown electron carrier + glycolate => a reduced unknown two electron carrier + glyoxylate in the cytosol. glycolate oxidase, encoded by (EcHS_A3150) or (EcHS_A3152).
- glyoxylate + acetyl-CoA + H2O => H+ + (S)-malate + CoA in the cytosol. malate synthase G, encoded by (EcHS_A3148) or (EcHS_A4248).

glycolate and glyoxylate degradation III
- an oxidized unknown electron carrier + glycolate => a reduced unknown two electron carrier + glyoxylate in the cytosol. glycolate oxidase, encoded by (EcHS_A3150) or (EcHS_A3152).

glycerophosphodiester degradation
- a glycerophosphodiester + H2O => an alcohol + sn-glycerol 3-phosphate + H+ in the cytosol. glycerophosphodiester phosphodiesterase, cytosolic, encoded by (EcHS_A3646) or (EcHS_A2379).
- an electron-transfer quinone + sn-glycerol 3-phosphate => an electron-transfer quinol + glycerone phosphate in the cytosol. sn-glycerol-3-phosphate dehydrogenase, aerobic, FAD/NAD(P)-binding, encoded by (EcHS_A2384) or (EcHS_A3623) or (EcHS_A2382).

glycine biosynthesis I
- L-serine + a tetrahydrofolate <=> a 5,10-methylenetetrahydrofolate + glycine + H2O in the cytosol. serine hydroxymethyltransferase, encoded by EcHS_A2704.

glycine betaine degradation I
- L-serine + a tetrahydrofolate <=> a 5,10-methylenetetrahydrofolate + glycine + H2O in the cytosol. serine hydroxymethyltransferase, encoded by EcHS_A2704.
- L-serine => H2O + 2-aminoprop-2-enoate in the cytosol. L-serine deaminase II, encoded by (EcHS_A3300) or (EcHS_A2941) or (EcHS_A1904).

glycine betaine degradation II (mammalian)
- L-serine + a tetrahydrofolate <=> a 5,10-methylenetetrahydrofolate + glycine + H2O in the cytosol. serine hydroxymethyltransferase, encoded by EcHS_A2704.

methylglyoxal degradation I
- (R)-S-lactoylglutathione <=> glutathione + methylglyoxal in the cytosol. glyoxalase I, Ni-dependent, encoded by EcHS_A1728.
- (R)-S-lactoylglutathione + H2O => H+ + glutathione + (R)-lactate in the cytosol. putative hydroxyacylglutathione hydrolase, encoded by EcHS_A0216.

PWY-5386-1
- (R)-S-lactoylglutathione <=> glutathione + methylglyoxal in the cytosol. glyoxalase I, Ni-dependent, encoded by EcHS_A1728.
- (R)-S-lactoylglutathione + H2O => H+ + glutathione + (R)-lactate in the cytosol. putative hydroxyacylglutathione hydrolase, encoded by EcHS_A0216.

(3S)-linalool biosynthesis
- prenyl diphosphate + isopentenyl diphosphate => geranyl diphosphate + diphosphate in the cytosol. geranyltranstransferase, encoded by EcHS_A0492.

mono-trans, poly-cis decaprenyl phosphate biosynthesis
- isopentenyl diphosphate <=> prenyl diphosphate in the cytosol. isopentenyl diphosphate isomerase, encoded by EcHS_A3048.
- prenyl diphosphate + isopentenyl diphosphate => geranyl diphosphate + diphosphate in the cytosol. geranyltranstransferase, encoded by EcHS_A0492.

ipsdienol biosynthesis
- prenyl diphosphate + isopentenyl diphosphate => geranyl diphosphate + diphosphate in the cytosol. geranyltranstransferase, encoded by EcHS_A0492.

(3R)-linalool biosynthesis
- prenyl diphosphate + isopentenyl diphosphate => geranyl diphosphate + diphosphate in the cytosol. geranyltranstransferase, encoded by EcHS_A0492.

geranyl diphosphate biosynthesis
- prenyl diphosphate + isopentenyl diphosphate => geranyl diphosphate + diphosphate in the cytosol. geranyltranstransferase, encoded by EcHS_A0492.

linalool biosynthesis I
- prenyl diphosphate + isopentenyl diphosphate => geranyl diphosphate + diphosphate in the cytosol. geranyltranstransferase, encoded by EcHS_A0492.

viridicatumtoxin biosynthesis
- prenyl diphosphate + isopentenyl diphosphate => geranyl diphosphate + diphosphate in the cytosol. geranyltranstransferase, encoded by EcHS_A0492.

glutathionylspermidine biosynthesis
- spermidine + glutathione + ATP => H+ + glutathionylspermidine + ADP + phosphate in the cytosol. fused glutathionylspermidine amidase; glutathionylspermidine synthetase, encoded by EcHS_A3168.

6-hydroxymethyl-dihydropterin diphosphate biosynthesis IV (Plasmodium)
- GTP + H2O => H+ + formate + 7,8-dihydroneopterin 3'-triphosphate in the cytosol. GTP cyclohydrolase I, encoded by EcHS_A2287.
- 6-(hydroxymethyl)-7,8-dihydropterin + ATP => H+ + (7,8-dihydropterin-6-yl)methyl diphosphate + AMP in the cytosol. 2-amino-4-hydroxy-6-hydroxymethyldihyropteridine pyrophosphokinase, encoded by EcHS_A0145.

tetrahydromonapterin biosynthesis
- GTP + H2O => H+ + formate + 7,8-dihydroneopterin 3'-triphosphate in the cytosol. GTP cyclohydrolase I, encoded by EcHS_A2287.

preQ0 biosynthesis
- GTP + H2O => H+ + formate + 7,8-dihydroneopterin 3'-triphosphate in the cytosol. GTP cyclohydrolase I, encoded by EcHS_A2287.

L-arginine degradation X (arginine monooxygenase pathway)
- 4-guanidinobutyramide + H2O => ammonium + 4-guanidinobutanoate in the cytosol. putative synthetase/amidase, encoded by (EcHS_A4430) or (EcHS_A0677).

guanine and guanosine salvage III
- guanosine + ATP => H+ + GMP + ADP in the cytosol. inosine/guanosine kinase, encoded by EcHS_A0554.

guanine and guanosine salvage II
- guanine + 5-phospho-α-D-ribose 1-diphosphate => GMP + diphosphate in the cytosol. hypoxanthine phosphoribosyltransferase, encoded by (EcHS_A0265) or (EcHS_A0129).

guanine and guanosine salvage
- guanosine + phosphate <=> guanine + α-D-ribose-1-phosphate in the cytosol. purine-nucleoside phosphorylase, encoded by EcHS_A4619.
- guanine + 5-phospho-α-D-ribose 1-diphosphate => GMP + diphosphate in the cytosol. hypoxanthine phosphoribosyltransferase, encoded by (EcHS_A0265) or (EcHS_A0129).

6-hydroxymethyl-dihydropterin diphosphate biosynthesis II (Methanocaldococcus)
- D-erythro-7,8-dihydroneopterin => 6-(hydroxymethyl)-7,8-dihydropterin + glycolaldehyde in the cytosol. bifunctioal dihydroneopterin aldolase; dihydroneopterin triphosphate 2'-epimerase, encoded by (EcHS_A3236) or (EcHS_A2453).
- 6-(hydroxymethyl)-7,8-dihydropterin + ATP => H+ + (7,8-dihydropterin-6-yl)methyl diphosphate + AMP in the cytosol. 2-amino-4-hydroxy-6-hydroxymethyldihyropteridine pyrophosphokinase, encoded by EcHS_A0145.

tetrahydromethanopterin biosynthesis
- D-erythro-7,8-dihydroneopterin => 6-(hydroxymethyl)-7,8-dihydropterin + glycolaldehyde in the cytosol. bifunctioal dihydroneopterin aldolase; dihydroneopterin triphosphate 2'-epimerase, encoded by (EcHS_A3236) or (EcHS_A2453).
- 6-[1-hydroxyethyl]-7-methyl-7,8-dihydropterin + ATP => [1-(2-amino-7-methyl-4-oxo-7,8-dihydro-3H-pteridin-6-yl)]ethyl diphosphate + AMP + H+ in the cytosol. 2-amino-4-hydroxy-6-hydroxymethyldihyropteridine pyrophosphokinase, encoded by EcHS_A0145.

6-hydroxymethyl-dihydropterin diphosphate biosynthesis V (Pyrococcus)
- 6-(hydroxymethyl)-7,8-dihydropterin + ATP => H+ + (7,8-dihydropterin-6-yl)methyl diphosphate + AMP in the cytosol. 2-amino-4-hydroxy-6-hydroxymethyldihyropteridine pyrophosphokinase, encoded by EcHS_A0145.

heme a biosynthesis
- protoheme + (2E,6E)-farnesyl diphosphate + H2O => ferroheme o + diphosphate in the cytosol. heme o biosynthesis, encoded by EcHS_A0503.

3,8-divinyl-chlorophyllide a biosynthesis II (anaerobic)
- uroporphyrinogen-III + 4 H+ => coproporphyrinogen III + 4 CO2 in the cytosol. uroporphyrinogen decarboxylase, encoded by EcHS_A4231.
- 2 S-adenosyl-L-methionine + coproporphyrinogen III => protoporphyrinogen IX + 2 CO2 + 2 L-methionine + 2 5'-deoxyadenosine in the cytosol. coproporphyrinogen III oxidase, SAM and NAD(P)H dependent, oxygen-independent, encoded by EcHS_A4092.

acyl carrier protein activation
- all apo-acyl carrier proteins + CoA => adenosine 3',5'-bisphosphate + all holo-acyl carrier proteins + H+ in the cytosol. holo-[acyl-carrier-protein] synthase 1, encoded by (EcHS_A3674) or (EcHS_A2718).

S-adenosyl-L-methionine cycle II
- 5-methyltetrahydropteroyl tri-L-glutamate + L-homocysteine => tetrahydropteroyl tri-L-glutamate + L-methionine in the cytosol. 5-methyltetrahydropteroyltriglutamate- homocysteine S-methyltransferase, encoded by EcHS_A4053.
- ATP + H2O + L-methionine => S-adenosyl-L-methionine + phosphate + diphosphate in the cytosol. methionine adenosyltransferase 1, encoded by EcHS_A3099.

L-methionine biosynthesis III
- 5-methyltetrahydropteroyl tri-L-glutamate + L-homocysteine => tetrahydropteroyl tri-L-glutamate + L-methionine in the cytosol. 5-methyltetrahydropteroyltriglutamate- homocysteine S-methyltransferase, encoded by EcHS_A4053.
- L-homocysteine + a 5-methyltetrahydrofolate => L-methionine + a tetrahydrofolate in the cytosol. homocysteine-N5-methyltetrahydrofolate transmethylase, B12-dependent, encoded by EcHS_A4255.

L-methionine salvage from L-homocysteine
- L-homocysteine + a 5-methyltetrahydrofolate => L-methionine + a tetrahydrofolate in the cytosol. homocysteine-N5-methyltetrahydrofolate transmethylase, B12-dependent, encoded by EcHS_A4255.

L-threonine biosynthesis
- L-homoserine + ATP => H+ + O-phospho-L-homoserine + ADP in the cytosol. homoserine kinase, encoded by EcHS_A0004.
- O-phospho-L-homoserine + H2O => phosphate + L-threonine in the cytosol. threonine synthase, encoded by EcHS_A0005.

L-glutamate degradation VII (to butanoate)
- H2 + 2 an oxidized ferredoxin [iron-sulfur] cluster <=> 2 a reduced ferredoxin [iron-sulfur] cluster + 2 H+ in the cytosol. hydrogenase 3 and formate hydrogenase complex, HycG subunit, encoded by (EcHS_A2860) or (EcHS_A3174) or (EcHS_A2856) or (EcHS_A3177) or (EcHS_A2857).

hydrogen production III
- H2 + 2 an oxidized ferredoxin [iron-sulfur] cluster <=> 2 a reduced ferredoxin [iron-sulfur] cluster + 2 H+ in the cytosol. hydrogenase 3 and formate hydrogenase complex, HycG subunit, encoded by (EcHS_A2860) or (EcHS_A3174) or (EcHS_A2856) or (EcHS_A3177) or (EcHS_A2857).

hydrogen production VI
- H2 + 2 an oxidized ferredoxin [iron-sulfur] cluster <=> 2 a reduced ferredoxin [iron-sulfur] cluster + 2 H+ in the cytosol. hydrogenase 3 and formate hydrogenase complex, HycG subunit, encoded by (EcHS_A2860) or (EcHS_A3174) or (EcHS_A2856) or (EcHS_A3177) or (EcHS_A2857).

hydrogen production VIII
- H2 + 2 an oxidized ferredoxin [iron-sulfur] cluster <=> 2 a reduced ferredoxin [iron-sulfur] cluster + 2 H+ in the cytosol. hydrogenase 3 and formate hydrogenase complex, HycG subunit, encoded by (EcHS_A2860) or (EcHS_A3174) or (EcHS_A2856) or (EcHS_A3177) or (EcHS_A2857).

L-serine biosynthesis II
- D-glycerate + NAD(P)+ <=> hydroxypyruvate + NAD(P)H + H+ in the cytosol. 2-oxo-carboxylic acid reductase (glyoxalate reductase) (2-ketoaldonate reductase), encoded by EcHS_A3754.

salicylate biosynthesis I
- chorismate <=> isochorismate in the cytosol. isochorismate synthase 1, encoded by (EcHS_A2411) or (EcHS_A0644).

Kdo transfer to lipid IVA II
- CMP-3-deoxy-β-D-manno-octulosonate + lipid IVA (E. coli) => α-Kdo-(2→6)-lipid IVA (E. coli) + CMP + H+ in the cytosol. 3-deoxy-D-manno-octulosonic-acid transferase (KDO transferase), encoded by EcHS_A3842.

Kdo transfer to lipid IVA I
- CMP-3-deoxy-β-D-manno-octulosonate + lipid IVA (E. coli) => α-Kdo-(2→6)-lipid IVA (E. coli) + CMP + H+ in the cytosol. 3-deoxy-D-manno-octulosonic-acid transferase (KDO transferase), encoded by EcHS_A3842.

Entner-Doudoroff shunt
- D-gluconate 6-phosphate => H2O + 2-dehydro-3-deoxy-D-gluconate 6-phosphate in the cytosol. 6-phosphogluconate dehydratase, encoded by EcHS_A1943.
- 2-dehydro-3-deoxy-D-gluconate 6-phosphate => pyruvate + D-glyceraldehyde 3-phosphate in the cytosol. multifunctional 2-keto-3-deoxygluconate 6-phosphate aldolase and 2-keto-4-hydroxyglutarate aldolase and oxaloacetate decarboxylase, encoded by EcHS_A1942.

D-glucosaminate degradation
- 2-dehydro-3-deoxy-D-gluconate 6-phosphate => pyruvate + D-glyceraldehyde 3-phosphate in the cytosol. multifunctional 2-keto-3-deoxygluconate 6-phosphate aldolase and 2-keto-4-hydroxyglutarate aldolase and oxaloacetate decarboxylase, encoded by EcHS_A1942.
- an [HPr protein]-Nπ-phospho-L-histidine [cytosol] + 2-amino-2-deoxy-D-gluconate [extracellular] => 2-amino-2-deoxy-D-gluconate 6-phosphate [cytosol] + an [HPr]-L-histidine [cytosol]. glucose-specific enzyme IIA component of PTS, encoded by (EcHS_A2229) or (EcHS_A0723) or (EcHS_A4187) or (EcHS_A3894) or (EcHS_A1620) or (EcHS_A2306) or (EcHS_A3331) or (EcHS_A3397) or (EcHS_A3323) or (EcHS_A2839) or (EcHS_A3936) or (EcHS_A2840) or (EcHS_A1907) or (EcHS_A2552) or (EcHS_A1223) or (EcHS_A1696) or (EcHS_A0407) or (EcHS_A3090) or (EcHS_A3326) or (EcHS_A3330) or (EcHS_A1619) or (EcHS_A3806) or (EcHS_A2851) or (EcHS_A1820) or (EcHS_A2230) or (EcHS_A4182) or (EcHS_A4439) or (EcHS_A1819) or (EcHS_A3332) or (EcHS_A0778) or (EcHS_A4438).

2-deoxy-D-glucose 6-phosphate degradation
- 2-deoxy-D-gluconate + NAD+ => 3-dehydro-2-deoxy-D-gluconate + NADH + H+ in the cytosol. 2-deoxy-D-gluconate 3-dehydrogenase, encoded by EcHS_A2989.

lactose degradation II
- 3'-ketolactose + H2O => 3-keto-β-D-galactose + D-glucopyranose in the cytosol. cryptic beta-D-galactosidase, alpha subunit, encoded by (EcHS_A3258) or (EcHS_A0408).

UDP-N-acetyl-D-galactosamine biosynthesis III
- D-glucopyranose 6-phosphate <=> β-D-fructofuranose 6-phosphate in the cytosol. glucosephosphate isomerase, encoded by EcHS_A4264.
- β-D-fructofuranose 6-phosphate + L-glutamine <=> D-glucosamine 6-phosphate + L-glutamate in the cytosol. L-glutamine:D-fructose-6-phosphate aminotransferase, encoded by EcHS_A3944.

methylglyoxal degradation V
- (S)-lactaldehyde + H2O + NAD+ => (S)-lactate + NADH + 2 H+ in the cytosol. aldehyde dehydrogenase A, NAD-linked, encoded by (EcHS_A1498) or (EcHS_A3793).
- (S)-lactate + 2 an oxidized c-type cytochrome => pyruvate + 2 a reduced c-type cytochrome + 2 H+ in the cytosol. L-lactate dehydrogenase, FMN-linked, encoded by EcHS_A3817.

L-rhamnose degradation II
- (S)-lactaldehyde + H2O + NAD+ => (S)-lactate + NADH + 2 H+ in the cytosol. aldehyde dehydrogenase A, NAD-linked, encoded by (EcHS_A1498) or (EcHS_A3793).

L-lactaldehyde degradation (aerobic)
- (S)-lactaldehyde + H2O + NAD+ => (S)-lactate + NADH + 2 H+ in the cytosol. aldehyde dehydrogenase A, NAD-linked, encoded by (EcHS_A1498) or (EcHS_A3793).

L-lactaldehyde degradation (anaerobic)
- (S)-propane-1,2-diol + NAD+ <=> (S)-lactaldehyde + NADH + H+ in the cytosol. L-1,2-propanediol oxidoreductase, encoded by EcHS_A2943.

hydrogen sulfide biosynthesis II (mammalian)
- L-cysteine + H2O => pyruvate + hydrogen sulfide + ammonium in the cytosol. tryptophanase/L-cysteine desulfhydrase, PLP-dependent, encoded by EcHS_A3922.

N-end rule pathway I (prokaryotic)
- an L-leucyl-[tRNALeu] + an N-terminal L-lysyl-[protein] => a [protein] N-terminal L-leucyl-L-lysine + H+ + a tRNALeu in the cytosol. leucyl/phenylalanyl-tRNA-protein transferase, encoded by EcHS_A0989.
- an L-leucyl-[tRNALeu] + an N-terminal arginyl-[protein] => a [protein] N-terminal L-leucyl-L-arginine + a tRNALeu + H+ in the cytosol. leucyl/phenylalanyl-tRNA-protein transferase, encoded by EcHS_A0989.

PWY0-1601
- L-lysine + H+ => cadaverine + CO2 in the cytosol. lysine decarboxylase 2, constitutive, encoded by (EcHS_A4372) or (EcHS_A0188).

L-lysine degradation I
- L-lysine + H+ => cadaverine + CO2 in the cytosol. lysine decarboxylase 2, constitutive, encoded by (EcHS_A4372) or (EcHS_A0188).

desferrioxamine E biosynthesis
- L-lysine + H+ => cadaverine + CO2 in the cytosol. lysine decarboxylase 2, constitutive, encoded by (EcHS_A4372) or (EcHS_A0188).